Fatty acid synthesis in Sarcina nov ERR2221284
Subsystem of AGORA2 Sarcina nov ERR2221284, a genome-scale metabolic model of Sarcina nov ERR2221284, version 2.01. It holds 88 reactions and 8 genes.

1. 3-oxoacyl-[acyl-carrier-protein] synthase (n-C10:0) (3OAS100), EC 2.3.1.41
   proton + Malonyl-[acyl-carrier protein] + Octanoyl-ACP (n-C8:0ACP) → 3-Oxodecanoyl-[acyl-carrier protein] + acyl carrier protein + Carbon dioxide  (cytosol)
   Genes: ERR2221284.contigs.RAST.CDS.2332 and ERR2221284.contigs.RAST.CDS.3124
   MetaNetX MNXR81380

2. 3-oxoacyl-[acyl-carrier-protein] reductase (n-C10:0) (3OAR100), EC 1.1.1.100
   3-Oxodecanoyl-[acyl-carrier protein] + proton + Nicotinamide adenine dinucleotide phosphate - reduced ⇌ (R)-3-Hydroxydecanoyl-[acyl-carrier protein] + Nicotinamide adenine dinucleotide phosphate  (cytosol)
   Genes: ERR2221284.contigs.RAST.CDS.2331 or ERR2221284.contigs.RAST.CDS.3143 or ERR2221284.contigs.RAST.CDS.2645 or ERR2221284.contigs.RAST.CDS.2118
   MetaNetX MNXR68183

3. 10-methyl-undecanoyl-ACPmalonyl-[acyl-carrier-protein] C-acyltransferase (decarboxylating) (3OAS10M11), EC 2.3.1.41
   10-methyl-undecanoyl-ACP + proton + Malonyl-[acyl-carrier protein] → 12-methyl-3-oxo-tridecanoyl-ACP + acyl carrier protein + Carbon dioxide  (cytosol)
   Genes: ERR2221284.contigs.RAST.CDS.2332 and ERR2221284.contigs.RAST.CDS.3124
   MetaNetX MNXR47572

4. 12-methyl-3-oxo-tridecanoyl-ACPNADP+ oxidoreductase (3OAR12M13), EC 1.1.1.100
   12-methyl-3-oxo-tridecanoyl-ACP + proton + Nicotinamide adenine dinucleotide phosphate - reduced ⇌ 12-methyl-3-hydroxy-tridecanoyl-ACP + Nicotinamide adenine dinucleotide phosphate  (cytosol)
   Genes: ERR2221284.contigs.RAST.CDS.2118 or ERR2221284.contigs.RAST.CDS.2645 or ERR2221284.contigs.RAST.CDS.3143 or ERR2221284.contigs.RAST.CDS.2331
   MetaNetX MNXR27700

5. 3-oxoacyl-[acyl-carrier-protein] synthase (n-C12:0) (3OAS120), EC 2.3.1.41
   Decanoyl-ACP (n-C10:0ACP) + proton + Malonyl-[acyl-carrier protein] → 3-Oxododecanoyl-[acyl-carrier protein] + acyl carrier protein + Carbon dioxide  (cytosol)
   Genes: ERR2221284.contigs.RAST.CDS.2332 and ERR2221284.contigs.RAST.CDS.3124
   MetaNetX MNXR81381

6. 3-oxoacyl-[acyl-carrier-protein] reductase (n-C12:0) (3OAR120), EC 1.1.1.100
   3-Oxododecanoyl-[acyl-carrier protein] + proton + Nicotinamide adenine dinucleotide phosphate - reduced ⇌ (R)-3-Hydroxydodecanoyl-[acyl-carrier protein] + Nicotinamide adenine dinucleotide phosphate  (cytosol)
   Genes: ERR2221284.contigs.RAST.CDS.2331 or ERR2221284.contigs.RAST.CDS.3143 or ERR2221284.contigs.RAST.CDS.2645 or ERR2221284.contigs.RAST.CDS.2118
   MetaNetX MNXR68184

7. 12-methyl-tridecanoyl-ACPmalonyl-[acyl-carrier-protein] C-acyltransferase (decarboxylating) (3OAS12M13), EC 2.3.1.41
   12-methyl-tridecanoyl-ACP + proton + Malonyl-[acyl-carrier protein] → 14-methyl-3-oxo-pentadecanoyl-ACP + acyl carrier protein + Carbon dioxide  (cytosol)
   Genes: ERR2221284.contigs.RAST.CDS.2332 and ERR2221284.contigs.RAST.CDS.3124
   MetaNetX MNXR47573

8. 14-methyl-3-oxo-pentadecanoyl-ACPNADP+ oxidoreductase (3OAR14M15), EC 1.1.1.100
   14-methyl-3-oxo-pentadecanoyl-ACP + proton + Nicotinamide adenine dinucleotide phosphate - reduced ⇌ 14-methyl-3-hydroxy-pentadecanoyl-ACP + Nicotinamide adenine dinucleotide phosphate  (cytosol)
   Genes: ERR2221284.contigs.RAST.CDS.2118 or ERR2221284.contigs.RAST.CDS.3143 or ERR2221284.contigs.RAST.CDS.2645 or ERR2221284.contigs.RAST.CDS.2331
   MetaNetX MNXR27704

9. 3-oxoacyl-[acyl-carrier-protein] synthase (n-C14:0) (3OAS140), EC 2.3.1.41
   Dodecanoyl-ACP (n-C12:0ACP) + proton + Malonyl-[acyl-carrier protein] → 3-Oxotetradecanoyl-[acyl-carrier protein] + acyl carrier protein + Carbon dioxide  (cytosol)
   Genes: ERR2221284.contigs.RAST.CDS.2332 and ERR2221284.contigs.RAST.CDS.3124
   MetaNetX MNXR81382

10. 3-oxoacyl-[acyl-carrier-protein] reductase (n-C14:0) (3OAR140), EC 1.1.1.100
   3-Oxotetradecanoyl-[acyl-carrier protein] + proton + Nicotinamide adenine dinucleotide phosphate - reduced ⇌ (R)-3-Hydroxytetradecanoyl-[acyl-carrier protein] + Nicotinamide adenine dinucleotide phosphate  (cytosol)
   Genes: ERR2221284.contigs.RAST.CDS.2118 or ERR2221284.contigs.RAST.CDS.2331 or ERR2221284.contigs.RAST.CDS.3143 or ERR2221284.contigs.RAST.CDS.2645
   MetaNetX MNXR68185

11. 3-oxoacyl-[acyl-carrier-protein] synthase (n-C16:0) (3OAS160), EC 2.3.1.41
   proton + Malonyl-[acyl-carrier protein] + Myristoyl-ACP (n-C14:0ACP) → 3-Oxohexadecanoyl-[acyl-carrier protein] + acyl carrier protein + Carbon dioxide  (cytosol)
   Genes: ERR2221284.contigs.RAST.CDS.3124 and ERR2221284.contigs.RAST.CDS.2332
   MetaNetX MNXR81383

12. 3-oxoacyl-[acyl-carrier-protein] reductase (n-C16:0) (3OAR160), EC 1.1.1.100
   3-Oxohexadecanoyl-[acyl-carrier protein] + proton + Nicotinamide adenine dinucleotide phosphate - reduced ⇌ R-3-hydroxypalmitoyl-[acyl-carrier protein] + Nicotinamide adenine dinucleotide phosphate  (cytosol)
   Genes: ERR2221284.contigs.RAST.CDS.2118 or ERR2221284.contigs.RAST.CDS.3143 or ERR2221284.contigs.RAST.CDS.2331 or ERR2221284.contigs.RAST.CDS.2645
   MetaNetX MNXR68186

13. 3-oxoacyl-[acyl-carrier-protein] synthase (n-C18:0) (3OAS180), EC 2.3.1.41
   proton + Malonyl-[acyl-carrier protein] + Palmitoyl-ACP (n-C16:0ACP) → 3-Oxooctadecanoyl-[acyl-carrier protein] + acyl carrier protein + Carbon dioxide  (cytosol)
   Genes: ERR2221284.contigs.RAST.CDS.2332 and ERR2221284.contigs.RAST.CDS.3124
   MetaNetX MNXR79893

14. 3-oxoacyl-[acyl-carrier-protein] reductase (n-C18:0) (3OAR180), EC 1.1.1.100
   3-Oxooctadecanoyl-[acyl-carrier protein] + proton + Nicotinamide adenine dinucleotide phosphate - reduced ⇌ (R)-3-Hydroxyoctadecanoyl-[acyl-carrier protein] + Nicotinamide adenine dinucleotide phosphate  (cytosol)
   Genes: ERR2221284.contigs.RAST.CDS.2118 or ERR2221284.contigs.RAST.CDS.2645 or ERR2221284.contigs.RAST.CDS.3143 or ERR2221284.contigs.RAST.CDS.2331
   MetaNetX MNXR27735

15. 2-methylpropionyl-ACPmalonyl-[acyl-carrier-protein] C-acyltransferase (decarboxylating) (3OAS2M3), EC 2.3.1.41
   2-methylpropionyl-ACP,isobutyryl-ACP + proton + Malonyl-[acyl-carrier protein] → 4-methyl-3-oxo-pentanoyl-ACP + acyl carrier protein + Carbon dioxide  (cytosol)
   Genes: ERR2221284.contigs.RAST.CDS.2332 and ERR2221284.contigs.RAST.CDS.3124
   MetaNetX MNXR47568

16. 4-methyl-3-oxo-pentanoyl-ACPNADP+ oxidoreductase (3OAR4M5), EC 1.1.1.100
   4-methyl-3-oxo-pentanoyl-ACP + proton + Nicotinamide adenine dinucleotide phosphate - reduced ⇌ 4-methyl-3-hydroxy-pentanoyl-ACP + Nicotinamide adenine dinucleotide phosphate  (cytosol)
   Genes: ERR2221284.contigs.RAST.CDS.3143 or ERR2221284.contigs.RAST.CDS.2645 or ERR2221284.contigs.RAST.CDS.2331 or ERR2221284.contigs.RAST.CDS.2118
   MetaNetX MNXR27684

17. 3-methylbutanoyl-ACPmalonyl-[acyl-carrier-protein] C-acyltransferase (decarboxylating) (3OAS3M4), EC 2.3.1.41
   3-methylbutanoyl-ACP,isovaleryl-ACP + proton + Malonyl-[acyl-carrier protein] → 5-methyl-3-oxo-hexanoyl-ACP + acyl carrier protein + Carbon dioxide  (cytosol)
   Genes: ERR2221284.contigs.RAST.CDS.3124 and ERR2221284.contigs.RAST.CDS.2332
   MetaNetX MNXR47561

18. 5-methyl-3-oxo-hexanoyl-ACPNADP+ oxidoreductase (3OAR5M6), EC 1.1.1.100
   5-methyl-3-oxo-hexanoyl-ACP + proton + Nicotinamide adenine dinucleotide phosphate - reduced ⇌ 5-methyl-3-hydroxy-hexanoyl-ACP + Nicotinamide adenine dinucleotide phosphate  (cytosol)
   Genes: ERR2221284.contigs.RAST.CDS.2118 or ERR2221284.contigs.RAST.CDS.3143 or ERR2221284.contigs.RAST.CDS.2645 or ERR2221284.contigs.RAST.CDS.2331
   MetaNetX MNXR27659

19. 5-methyl-3-hydroxy-hexanoyl-ACP hydro-lyase (3HAD5M6), EC 4.2.1.59
   5-methyl-3-hydroxy-hexanoyl-ACP → 5-methyl-trans-hex-2-enoyl-ACP + Water  (cytosol)
   MetaNetX MNXR27660

20. 5mthex2eACP[c][e]:nad[c]P+ oxidoreductase (A-specific) (EAR5M6), EC 1.3.1.10
   5-methyl-trans-hex-2-enoyl-ACP + proton + Nicotinamide adenine dinucleotide phosphate - reduced → 5-methyl-hexanoyl-ACP + Nicotinamide adenine dinucleotide phosphate  (cytosol)
   MetaNetX MNXR27661

21. 5-methyl-hexanoyl-ACPmalonyl-[acyl-carrier-protein] C-acyltransferase (decarboxylating) (3OAS5M6), EC 2.3.1.41
   5-methyl-hexanoyl-ACP + proton + Malonyl-[acyl-carrier protein] → 7-methyl-3-oxo-octanoyl-ACP + acyl carrier protein + Carbon dioxide  (cytosol)
   Genes: ERR2221284.contigs.RAST.CDS.3124 and ERR2221284.contigs.RAST.CDS.2332
   MetaNetX MNXR47562

22. 7-methyl-3-oxo-octanoyl-ACPNADP+ oxidoreductase (3OAR7M8), EC 1.1.1.100
   7-methyl-3-oxo-octanoyl-ACP + proton + Nicotinamide adenine dinucleotide phosphate - reduced ⇌ 7-methyl-3-hydroxy-octanoyl-ACP + Nicotinamide adenine dinucleotide phosphate  (cytosol)
   Genes: ERR2221284.contigs.RAST.CDS.2645 or ERR2221284.contigs.RAST.CDS.3143 or ERR2221284.contigs.RAST.CDS.2331 or ERR2221284.contigs.RAST.CDS.2118
   MetaNetX MNXR27663

23. 7-methyl-3-hydroxy-octanoyl-ACP hydro-lyase (3HAD7M8), EC 4.2.1.59
   7-methyl-3-hydroxy-octanoyl-ACP → 7-methyl-trans-oct-2-enoyl-ACP + Water  (cytosol)
   MetaNetX MNXR27664

24. 7mtoct2eACP[c][e]:nad[c]P+ oxidoreductase (A-specific) (EAR7M8), EC 1.3.1.10
   7-methyl-trans-oct-2-enoyl-ACP + proton + Nicotinamide adenine dinucleotide phosphate - reduced → 7-methyl-octanoyl-ACP + Nicotinamide adenine dinucleotide phosphate  (cytosol)
   MetaNetX MNXR27665

25. 7-methyl-octanoyl-ACPmalonyl-[acyl-carrier-protein] C-acyltransferase (decarboxylating) (3OAS7M8), EC 2.3.1.41
   7-methyl-octanoyl-ACP + proton + Malonyl-[acyl-carrier protein] → 9-methyl-3-oxo-decanoyl-ACP + acyl carrier protein + Carbon dioxide  (cytosol)
   Genes: ERR2221284.contigs.RAST.CDS.2332 and ERR2221284.contigs.RAST.CDS.3124
   MetaNetX MNXR47563

26. 9-methyl-3-oxo-decanoyl-ACPNADP+ oxidoreductase (3OAR9M10), EC 1.1.1.100
   9-methyl-3-oxo-decanoyl-ACP + proton + Nicotinamide adenine dinucleotide phosphate - reduced ⇌ 9-methyl-3-hydroxy-decanoyl-ACP + Nicotinamide adenine dinucleotide phosphate  (cytosol)
   Genes: ERR2221284.contigs.RAST.CDS.2645 or ERR2221284.contigs.RAST.CDS.3143 or ERR2221284.contigs.RAST.CDS.2331 or ERR2221284.contigs.RAST.CDS.2118
   MetaNetX MNXR27667

27. 9-methyl-3-hydroxy-decanoyl-ACP hydro-lyase (3HAD9M10), EC 4.2.1.59
   9-methyl-3-hydroxy-decanoyl-ACP → 9-methyl-trans-dec-2-enoyl-ACP + Water  (cytosol)
   MetaNetX MNXR27668

28. 9mtdec2eACP[c][e]:nad[c]P+ oxidoreductase (A-specific (EAR9M10), EC 1.3.1.10
   9-methyl-trans-dec-2-enoyl-ACP + proton + Nicotinamide adenine dinucleotide phosphate - reduced → 9-methyl-decanoyl-ACP + Nicotinamide adenine dinucleotide phosphate  (cytosol)
   MetaNetX MNXR27669

29. 9-methyl-decanoyl-ACPmalonyl-[acyl-carrier-protein] C-acyltransferase (decarboxylating) (3OAS9M10), EC 2.3.1.41
   9-methyl-decanoyl-ACP + proton + Malonyl-[acyl-carrier protein] → 11-methyl-3-oxo-dodecanoyl-ACP + acyl carrier protein + Carbon dioxide  (cytosol)
   Genes: ERR2221284.contigs.RAST.CDS.2332 and ERR2221284.contigs.RAST.CDS.3124
   MetaNetX MNXR47564

30. 11-methyl-3-oxo-dodecanoyl-ACPNADP+ oxidoreductase (3OAR11M12), EC 1.1.1.100
   11-methyl-3-oxo-dodecanoyl-ACP + proton + Nicotinamide adenine dinucleotide phosphate - reduced ⇌ 11-methyl-3-hydroxy-dodecanoyl-ACP + Nicotinamide adenine dinucleotide phosphate  (cytosol)
   Genes: ERR2221284.contigs.RAST.CDS.3143 or ERR2221284.contigs.RAST.CDS.2331 or ERR2221284.contigs.RAST.CDS.2645 or ERR2221284.contigs.RAST.CDS.2118
   MetaNetX MNXR27671

31. 11-methyl-3-hydroxy-dodecanoyl-ACP hydro-lyase (3HAD11M12), EC 4.2.1.59
   11-methyl-3-hydroxy-dodecanoyl-ACP → 11-methyl-trans-dodec-2-enoyl-ACP + Water  (cytosol)
   MetaNetX MNXR27672

32. 11mtddec2eACP[c][e]:nad[c]P+ oxidoreductase (A-specific) (EAR11M12), EC 1.3.1.10
   11-methyl-trans-dodec-2-enoyl-ACP + proton + Nicotinamide adenine dinucleotide phosphate - reduced → 11-methyl-dodecanoyl-ACP + Nicotinamide adenine dinucleotide phosphate  (cytosol)
   MetaNetX MNXR27673

33. 11-methyl-dodecanoyl-ACPmalonyl-[acyl-carrier-protein] C-acyltransferase (decarboxylating) (3OAS11M12), EC 2.3.1.41
   11-methyl-dodecanoyl-ACP + proton + Malonyl-[acyl-carrier protein] → 13-methyl-3-oxo-tetra-decanoyl-ACP + acyl carrier protein + Carbon dioxide  (cytosol)
   Genes: ERR2221284.contigs.RAST.CDS.3124 and ERR2221284.contigs.RAST.CDS.2332
   MetaNetX MNXR47565

34. 13-methyl-3-oxo-tetra-decanoyl-ACPNADP+ oxidoreductase (3OAR13M14), EC 1.1.1.100
   13-methyl-3-oxo-tetra-decanoyl-ACP + proton + Nicotinamide adenine dinucleotide phosphate - reduced ⇌ 13-methyl-3-hydroxy-tetra-decanoyl-ACP + Nicotinamide adenine dinucleotide phosphate  (cytosol)
   Genes: ERR2221284.contigs.RAST.CDS.2118 or ERR2221284.contigs.RAST.CDS.2331 or ERR2221284.contigs.RAST.CDS.3143 or ERR2221284.contigs.RAST.CDS.2645
   MetaNetX MNXR27675

35. 13-methyl-3-hydroxy-tetra-decanoyl-ACP hydro-lyase (3HAD13M14), EC 4.2.1.59
   13-methyl-3-hydroxy-tetra-decanoyl-ACP → 13-methyl-trans-tetra-dec-2-enoyl-ACP + Water  (cytosol)
   MetaNetX MNXR27676

36. 13mtmrs2eACP[c][e]:nad[c]P+ oxidoreductase (A-specific) (EAR13M14), EC 1.3.1.10
   13-methyl-trans-tetra-dec-2-enoyl-ACP + proton + Nicotinamide adenine dinucleotide phosphate - reduced → 13-methyl-tetra-decanoyl-ACP + Nicotinamide adenine dinucleotide phosphate  (cytosol)
   MetaNetX MNXR27677

37. 13-methyl-tetra-decanoyl-ACPmalonyl-[acyl-carrier-protein] C-acyltransferase (decarboxylating) (3OAS13M14), EC 2.3.1.41
   13-methyl-tetra-decanoyl-ACP + proton + Malonyl-[acyl-carrier protein] → 15-methyl-3-oxo-hexa-decanoyl-ACP + acyl carrier protein + Carbon dioxide  (cytosol)
   Genes: ERR2221284.contigs.RAST.CDS.3124 and ERR2221284.contigs.RAST.CDS.2332
   MetaNetX MNXR47566

38. 15-methyl-3-oxo-hexa-decanoyl-ACPNADP+ oxidoreductase (3OAR15M16), EC 1.1.1.100
   15-methyl-3-oxo-hexa-decanoyl-ACP + proton + Nicotinamide adenine dinucleotide phosphate - reduced ⇌ 15-methyl-3-hydroxy-hexa-decanoyl-ACP + Nicotinamide adenine dinucleotide phosphate  (cytosol)
   Genes: ERR2221284.contigs.RAST.CDS.2118 or ERR2221284.contigs.RAST.CDS.2331 or ERR2221284.contigs.RAST.CDS.3143 or ERR2221284.contigs.RAST.CDS.2645
   MetaNetX MNXR27679

39. 15-methyl-3-hydroxy-hexa-decanoyl-ACP hydro-lyase (3HAD15M16), EC 4.2.1.59
   15-methyl-3-hydroxy-hexa-decanoyl-ACP → 15-methyl-trans-hexa-dec-2-enoyl-ACP + Water  (cytosol)
   MetaNetX MNXR27680

40. 15mtpalm2eACP[c][e]:nad[c]P+ oxidoreductase (A-specific) (EAR15M16), EC 1.3.1.10
   15-methyl-trans-hexa-dec-2-enoyl-ACP + proton + Nicotinamide adenine dinucleotide phosphate - reduced → 15-methyl-hexa-decanoyl-ACP + Nicotinamide adenine dinucleotide phosphate  (cytosol)
   MetaNetX MNXR27681

41. 4-methyl-3-oxo-hexanoyl-ACPmalonyl-[acyl-carrier-protein] C-acyltransferase (decarboxylating) (3OAS4M3O6), EC 2.3.1.41
   2-methylbutanoyl-ACP,2-methylbutyryl-ACP + proton + Malonyl-[acyl-carrier protein] → 4-methyl-3-oxo-hexanoyl-ACP + acyl carrier protein + Carbon dioxide  (cytosol)
   Genes: ERR2221284.contigs.RAST.CDS.2332 and ERR2221284.contigs.RAST.CDS.3124
   MetaNetX MNXR47554

42. 4-methyl-3-oxo-hexanoyl-ACPNADP+ oxidoreductase (3OAR4M6), EC 1.1.1.100
   4-methyl-3-oxo-hexanoyl-ACP + proton + Nicotinamide adenine dinucleotide phosphate - reduced ⇌ 4-methyl-3-hydroxy-hexanoyl-ACP + Nicotinamide adenine dinucleotide phosphate  (cytosol)
   Genes: ERR2221284.contigs.RAST.CDS.2118 or ERR2221284.contigs.RAST.CDS.2645 or ERR2221284.contigs.RAST.CDS.3143 or ERR2221284.contigs.RAST.CDS.2331
   MetaNetX MNXR27634

43. 4-methyl-3-hydroxy-hexanoyl-ACP hydro-lyase (3HAD4M6), EC 4.2.1.59
   4-methyl-3-hydroxy-hexanoyl-ACP → 4-methyl-trans-hex-2-enoyl-ACP + Water  (cytosol)
   MetaNetX MNXR27635

44. 4mthex2eACP[c][e]:nad[c]P+ oxidoreductase (A-specific) (EAR4M6), EC 1.3.1.10
   4-methyl-trans-hex-2-enoyl-ACP + proton + Nicotinamide adenine dinucleotide phosphate - reduced → 4-methyl-hexanoyl-ACP + Nicotinamide adenine dinucleotide phosphate  (cytosol)
   MetaNetX MNXR27636

45. 4-methyl-hexanoyl-ACPmalonyl-[acyl-carrier-protein] C-acyltransferase (decarboxylating) (3OAS4M6), EC 2.3.1.41
   4-methyl-hexanoyl-ACP + proton + Malonyl-[acyl-carrier protein] → 6-methyl-3-oxo-octanoyl-ACP + acyl carrier protein + Carbon dioxide  (cytosol)
   Genes: ERR2221284.contigs.RAST.CDS.2332 and ERR2221284.contigs.RAST.CDS.3124
   MetaNetX MNXR47555

46. 6-methyl-3-oxo-octanoyl-ACPNADP+ oxidoreductase (3OAR6M8), EC 1.1.1.100
   6-methyl-3-oxo-octanoyl-ACP + proton + Nicotinamide adenine dinucleotide phosphate - reduced ⇌ 6-methyl-3-hydroxy-octanoyl-ACP + Nicotinamide adenine dinucleotide phosphate  (cytosol)
   Genes: ERR2221284.contigs.RAST.CDS.2118 or ERR2221284.contigs.RAST.CDS.2331 or ERR2221284.contigs.RAST.CDS.3143 or ERR2221284.contigs.RAST.CDS.2645
   MetaNetX MNXR27638

47. 6-methyl-3-hydroxy-octanoyl-ACP hydro-lyase (3HAD6M8), EC 4.2.1.59
   6-methyl-3-hydroxy-octanoyl-ACP → 6-methyl-trans-oct-2-enoyl-ACP + Water  (cytosol)
   MetaNetX MNXR27639

48. 6mtoct2eACP[c][e]:nad[c]P+ oxidoreductase (A-specific) (EAR6M8), EC 1.3.1.10
   6-methyl-trans-oct-2-enoyl-ACP + proton + Nicotinamide adenine dinucleotide phosphate - reduced → 6-methyl-octanoyl-ACP + Nicotinamide adenine dinucleotide phosphate  (cytosol)
   MetaNetX MNXR27640

49. 6-methyl-octanoyl-ACPmalonyl-[acyl-carrier-protein] C-acyltransferase (decarboxylating) (3OAS6M8), EC 2.3.1.41
   6-methyl-octanoyl-ACP + proton + Malonyl-[acyl-carrier protein] → 8-methyl-3-oxo-decanoyl-ACP + acyl carrier protein + Carbon dioxide  (cytosol)
   Genes: ERR2221284.contigs.RAST.CDS.3124 and ERR2221284.contigs.RAST.CDS.2332
   MetaNetX MNXR47556

50. 8-methyl-3-oxo-decanoyl-ACPNADP+ oxidoreductase (3OAR8M10), EC 1.1.1.100
   8-methyl-3-oxo-decanoyl-ACP + proton + Nicotinamide adenine dinucleotide phosphate - reduced ⇌ 8-methyl-3-hydroxy-decanoyl-ACP + Nicotinamide adenine dinucleotide phosphate  (cytosol)
   Genes: ERR2221284.contigs.RAST.CDS.2118 or ERR2221284.contigs.RAST.CDS.3143 or ERR2221284.contigs.RAST.CDS.2331 or ERR2221284.contigs.RAST.CDS.2645
   MetaNetX MNXR27642

51. 8-methyl-3-hydroxy-decanoyl-ACP hydro-lyase (3HAD8M10), EC 4.2.1.59
   8-methyl-3-hydroxy-decanoyl-ACP → 8-methyl-trans-dec-2-enoyl-ACP + Water  (cytosol)
   MetaNetX MNXR27643

52. 8mtdec2eACP[c][e]:nad[c]P+ oxidoreductase (A-specific) (EAR8M10), EC 1.3.1.10
   8-methyl-trans-dec-2-enoyl-ACP + proton + Nicotinamide adenine dinucleotide phosphate - reduced → 8-methyl-decanoyl-ACP + Nicotinamide adenine dinucleotide phosphate  (cytosol)
   MetaNetX MNXR27644

53. 8-methyl-decanoyl-ACPmalonyl-[acyl-carrier-protein] C-acyltransferase (decarboxylating) (3OAS8M10), EC 2.3.1.41
   8-methyl-decanoyl-ACP + proton + Malonyl-[acyl-carrier protein] → 10-methyl-3-oxo-dodecanoyl-ACP + acyl carrier protein + Carbon dioxide  (cytosol)
   Genes: ERR2221284.contigs.RAST.CDS.3124 and ERR2221284.contigs.RAST.CDS.2332
   MetaNetX MNXR47557

54. 10-methyl-3-oxo-dodecanoyl-ACPNADP+ oxidoreductase (3OAR10M12), EC 1.1.1.100
   10-methyl-3-oxo-dodecanoyl-ACP + proton + Nicotinamide adenine dinucleotide phosphate - reduced ⇌ 10-methyl-3-hydroxy-dodecanoyl-ACP + Nicotinamide adenine dinucleotide phosphate  (cytosol)
   Genes: ERR2221284.contigs.RAST.CDS.2118 or ERR2221284.contigs.RAST.CDS.3143 or ERR2221284.contigs.RAST.CDS.2331 or ERR2221284.contigs.RAST.CDS.2645
   MetaNetX MNXR27646

55. 10-methyl-3-hydroxy-dodecanoyl-ACP hydro-lyase (3HAD10M12), EC 4.2.1.59
   10-methyl-3-hydroxy-dodecanoyl-ACP → 10-methyl-trans-dodec-2-enoyl-ACP + Water  (cytosol)
   MetaNetX MNXR27647

56. 10mtddec2eACP[c][e]:nad[c]P+ oxidoreductase (A-specific) (EAR10M12), EC 1.3.1.10
   10-methyl-trans-dodec-2-enoyl-ACP + proton + Nicotinamide adenine dinucleotide phosphate - reduced → 10-methyl-dodecanoyl-ACP + Nicotinamide adenine dinucleotide phosphate  (cytosol)
   MetaNetX MNXR27648

57. 10-methyl-dodecanoyl-ACPmalonyl-[acyl-carrier-protein] C-acyltransferase (decarboxylating) (3OAS10M12), EC 2.3.1.41
   10-methyl-dodecanoyl-ACP + proton + Malonyl-[acyl-carrier protein] → 12-methyl-3-oxo-tetra-decanoyl-ACP + acyl carrier protein + Carbon dioxide  (cytosol)
   Genes: ERR2221284.contigs.RAST.CDS.3124 and ERR2221284.contigs.RAST.CDS.2332
   MetaNetX MNXR47558

58. 12-methyl-3-oxo-tetra-decanoyl-ACPNADP+ oxidoreductase (3OAR12M14), EC 1.1.1.100
   12-methyl-3-oxo-tetra-decanoyl-ACP + proton + Nicotinamide adenine dinucleotide phosphate - reduced ⇌ 12-methyl-3-hydroxy-tetra-decanoyl-ACP + Nicotinamide adenine dinucleotide phosphate  (cytosol)
   Genes: ERR2221284.contigs.RAST.CDS.3143 or ERR2221284.contigs.RAST.CDS.2645 or ERR2221284.contigs.RAST.CDS.2331 or ERR2221284.contigs.RAST.CDS.2118
   MetaNetX MNXR27650

59. 12-methyl-3-hydroxy-tetra-decanoyl-ACP hydro-lyase (3HAD12M14), EC 4.2.1.59
   12-methyl-3-hydroxy-tetra-decanoyl-ACP → 12-methyl-trans-tetra-dec-2-enoyl-ACP + Water  (cytosol)
   MetaNetX MNXR27651

60. 12mtmrs2eACP[c][e]:nad[c]P+ oxidoreductase (A-specific) (EAR12M14), EC 1.3.1.10
   12-methyl-trans-tetra-dec-2-enoyl-ACP + proton + Nicotinamide adenine dinucleotide phosphate - reduced → 12-methyl-tetra-decanoyl-ACP + Nicotinamide adenine dinucleotide phosphate  (cytosol)
   MetaNetX MNXR27652

61. 12-methyl-tetra-decanoyl-ACPmalonyl-[acyl-carrier-protein] C-acyltransferase (decarboxylating) (3OAS12M14), EC 2.3.1.41
   12-methyl-tetra-decanoyl-ACP + proton + Malonyl-[acyl-carrier protein] → 14-methyl-3-oxo-hexa-decanoyl-ACP + acyl carrier protein + Carbon dioxide  (cytosol)
   Genes: ERR2221284.contigs.RAST.CDS.3124 and ERR2221284.contigs.RAST.CDS.2332
   MetaNetX MNXR47559

62. 14-methyl-3-oxo-hexa-decanoyl-ACPNADP+ oxidoreductase (3OAR14M16), EC 1.1.1.100
   14-methyl-3-oxo-hexa-decanoyl-ACP + proton + Nicotinamide adenine dinucleotide phosphate - reduced ⇌ 14-methyl-3-hydroxy-hexa-decanoyl-ACP + Nicotinamide adenine dinucleotide phosphate  (cytosol)
   Genes: ERR2221284.contigs.RAST.CDS.3143 or ERR2221284.contigs.RAST.CDS.2645 or ERR2221284.contigs.RAST.CDS.2331 or ERR2221284.contigs.RAST.CDS.2118
   MetaNetX MNXR27654

63. 14-methyl-3-hydroxy-hexa-decanoyl-ACP hydro-lyase (3HAD14M16), EC 4.2.1.59
   14-methyl-3-hydroxy-hexa-decanoyl-ACP → 14-methyl-trans-hexa-dec-2-enoyl-ACP + Water  (cytosol)
   MetaNetX MNXR27655

64. 14mtpalm2eACP[c][e]:nad[c]P+ oxidoreductase (A-specific) (EAR14M16), EC 1.3.1.10
   14-methyl-trans-hexa-dec-2-enoyl-ACP + proton + Nicotinamide adenine dinucleotide phosphate - reduced → 14-methyl-hexa-decanoyl-ACP + Nicotinamide adenine dinucleotide phosphate  (cytosol)
   MetaNetX MNXR27656

65. 4-methyl-pentanoyl-ACPmalonyl-[acyl-carrier-protein] C-acyltransferase (decarboxylating) (3OAS4M5), EC 2.3.1.41
   4-methyl-pentanoyl-ACP + proton + Malonyl-[acyl-carrier protein] → 6-methyl-3-oxo-heptanoyl-ACP + acyl carrier protein + Carbon dioxide  (cytosol)
   Genes: ERR2221284.contigs.RAST.CDS.2332 and ERR2221284.contigs.RAST.CDS.3124
   MetaNetX MNXR47569

66. 6-methyl-3-oxo-heptanoyl-ACPNADP+ oxidoreductase (3OAR6M7), EC 1.1.1.100
   6-methyl-3-oxo-heptanoyl-ACP + proton + Nicotinamide adenine dinucleotide phosphate - reduced ⇌ 6-methyl-3-hydroxy-heptanoyl-ACP + Nicotinamide adenine dinucleotide phosphate  (cytosol)
   Genes: ERR2221284.contigs.RAST.CDS.2331 or ERR2221284.contigs.RAST.CDS.3143 or ERR2221284.contigs.RAST.CDS.2645 or ERR2221284.contigs.RAST.CDS.2118
   MetaNetX MNXR27688

67. 3-oxoacyl-[acyl-carrier-protein] synthase (n-C6:0) (3OAS60), EC 2.3.1.41
   Butyryl-ACP (n-C4:0ACP) + proton + Malonyl-[acyl-carrier protein] → 3-Oxohexanoyl-[acyl-carrier protein] + acyl carrier protein + Carbon dioxide  (cytosol)
   Genes: ERR2221284.contigs.RAST.CDS.3124 and ERR2221284.contigs.RAST.CDS.2332
   MetaNetX MNXR81385

68. 3-oxoacyl-[acyl-carrier-protein] reductase (n-C6:0) (3OAR60), EC 1.1.1.100
   3-Oxohexanoyl-[acyl-carrier protein] + proton + Nicotinamide adenine dinucleotide phosphate - reduced ⇌ (R)-3-Hydroxyhexanoyl-[acyl-carrier protein] + Nicotinamide adenine dinucleotide phosphate  (cytosol)
   Genes: ERR2221284.contigs.RAST.CDS.2118 or ERR2221284.contigs.RAST.CDS.3143 or ERR2221284.contigs.RAST.CDS.2331 or ERR2221284.contigs.RAST.CDS.2645
   MetaNetX MNXR68190

69. 6-methyl-heptanoyl-ACPmalonyl-[acyl-carrier-protein] C-acyltransferase (decarboxylating) (3OAS6M7), EC 2.3.1.41
   6-methyl-heptanoyl-ACP + proton + Malonyl-[acyl-carrier protein] → 8-methyl-3-oxo-nonanoyl-ACP + acyl carrier protein + Carbon dioxide  (cytosol)
   Genes: ERR2221284.contigs.RAST.CDS.2332 and ERR2221284.contigs.RAST.CDS.3124
   MetaNetX MNXR47570

70. 8-methyl-3-oxo-nonanoyl-ACPNADP+ oxidoreductase (3OAR8M9), EC 1.1.1.100
   8-methyl-3-oxo-nonanoyl-ACP + proton + Nicotinamide adenine dinucleotide phosphate - reduced ⇌ 8-methyl-3-hydroxy-nonanoyl-ACP + Nicotinamide adenine dinucleotide phosphate  (cytosol)
   Genes: ERR2221284.contigs.RAST.CDS.2118 or ERR2221284.contigs.RAST.CDS.3143 or ERR2221284.contigs.RAST.CDS.2645 or ERR2221284.contigs.RAST.CDS.2331
   MetaNetX MNXR27692

71. 3-oxoacyl-[acyl-carrier-protein] synthase (n-C8:0) (3OAS80), EC 2.3.1.41
   proton + Hexanoyl-ACP (n-C6:0ACP) + Malonyl-[acyl-carrier protein] → 3-Oxooctanoyl-[acyl-carrier protein] + acyl carrier protein + Carbon dioxide  (cytosol)
   Genes: ERR2221284.contigs.RAST.CDS.2332 and ERR2221284.contigs.RAST.CDS.3124
   MetaNetX MNXR81386

72. 3-oxoacyl-[acyl-carrier-protein] reductase (n-C8:0) (3OAR80), EC 1.1.1.100
   3-Oxooctanoyl-[acyl-carrier protein] + proton + Nicotinamide adenine dinucleotide phosphate - reduced ⇌ (R)-3-Hydroxyoctanoyl-[acyl-carrier protein] + Nicotinamide adenine dinucleotide phosphate  (cytosol)
   Genes: ERR2221284.contigs.RAST.CDS.2118 or ERR2221284.contigs.RAST.CDS.3143 or ERR2221284.contigs.RAST.CDS.2645 or ERR2221284.contigs.RAST.CDS.2331
   MetaNetX MNXR68191

73. 8-methyl-nonanoyl-ACPmalonyl-[acyl-carrier-protein] C-acyltransferase (decarboxylating) (3OAS8M9), EC 2.3.1.41
   8-methyl-nonanoyl-ACP + proton + Malonyl-[acyl-carrier protein] → 10-methyl-3-oxo-undecanoyl-ACP + acyl carrier protein + Carbon dioxide  (cytosol)
   Genes: ERR2221284.contigs.RAST.CDS.3124 and ERR2221284.contigs.RAST.CDS.2332
   MetaNetX MNXR47571

74. 10-methyl-3-oxo-undecanoyl-ACPNADP+ oxidoreductase (3OAR10M11), EC 1.1.1.100
   10-methyl-3-oxo-undecanoyl-ACP + proton + Nicotinamide adenine dinucleotide phosphate - reduced ⇌ 10-methyl-3-hydroxy-undecanoyl-ACP + Nicotinamide adenine dinucleotide phosphate  (cytosol)
   Genes: ERR2221284.contigs.RAST.CDS.2118 or ERR2221284.contigs.RAST.CDS.3143 or ERR2221284.contigs.RAST.CDS.2645 or ERR2221284.contigs.RAST.CDS.2331
   MetaNetX MNXR27696

75. 3-hydroxyacyl-CoA ((R)-3-hydroxybutanoyl-CoA) (ECOAH1R), EC 4.2.1.55
   (R)-3-hydroxybutanoyl-CoA(4-) ⇌ crotonoyl-CoA(4-) + Water  (cytosol)
   Genes: ERR2221284.contigs.RAST.CDS.2070
   MetaNetX MNXR154

76. Fatty-Acid- Coenzyme A Ligase (Tetradecanoate) (FACOAL140i), EC 6.2.1.3
   ATP + Coenzyme A + tetradecanoate (n-C14:0) → AMP + Diphosphate + Tetradecanoyl-CoA (n-C14:0CoA)  (cytosol)
   Genes: ERR2221284.contigs.RAST.CDS.2866

77. C160 Fatty Acid Activation (FACOAL160i), EC 6.2.1.3
   ATP + Coenzyme A + Hexadecanoate (n-C16:0) → AMP + Palmitoyl-CoA (n-C16:0CoA) + Diphosphate  (cytosol)
   Genes: ERR2221284.contigs.RAST.CDS.2866

78. Fatty-Acid- Coenzyme A Ligase (Hexadecenoate) (FACOAL161)
   ATP + Coenzyme A + Hexadecenoate (n-C16:1) ⇌ AMP + Hexadecenoyl-CoA (n-C16:1CoA) + Diphosphate  (cytosol)
   Genes: ERR2221284.contigs.RAST.CDS.2866
   MetaNetX MNXR99156

79. C180 Fatty Acid Activation (FACOAL180i), EC 6.2.1.3
   ATP + Coenzyme A + octadecanoate (n-C18:0) → AMP + Diphosphate + Stearoyl-CoA (n-C18:0CoA)  (cytosol)
   Genes: ERR2221284.contigs.RAST.CDS.2866

80. C181 Fatty Acid Activation (FACOAL181i), EC 6.2.1.3
   ATP + Coenzyme A + octadecenoate (n-C18:1) → AMP + Octadecenoyl-CoA (n-C18:1CoA) + Diphosphate  (cytosol)
   Genes: ERR2221284.contigs.RAST.CDS.2866

81. fatty-acid--CoA ligase (ANTEISO15) (FACOALAI15), EC 6.2.1.3
   ATP + Coenzyme A + Fatty acid (Anteiso-C15:0) ⇌ fa4coa,Anteiso-C15:0 CoA Anteisopentadecanoyl-CoA + AMP + Diphosphate  (cytosol)
   Genes: ERR2221284.contigs.RAST.CDS.2866
   MetaNetX MNXR27602

82. fatty-acid--CoA ligase (ANTEISO17) (FACOALAI17), EC 6.2.1.3
   ATP + Coenzyme A + Fatty acid (Anteiso-C17:0) ⇌ fa12coa,Anteiso-C17:0 CoA Anteisoheptadecanoyl-CoA + AMP + Diphosphate  (cytosol)
   Genes: ERR2221284.contigs.RAST.CDS.2866
   MetaNetX MNXR27605

83. fatty-acid--CoA ligase (ISO14) (FACOALI14), EC 6.2.1.3
   ATP + Coenzyme A + Fatty acid (Iso-C14:0) ⇌ AMP + fa1coa,Iso-C14:0 CoA Isotetradecanoyl-CoA + Diphosphate  (cytosol)
   Genes: ERR2221284.contigs.RAST.CDS.2866
   MetaNetX MNXR27601

84. fatty-acid--CoA ligase (ISO15) (FACOALI15), EC 6.2.1.3
   ATP + Coenzyme A + Fatty acid (Iso-C15:0) ⇌ AMP + fa3coa,Iso-C15:0 CoA Isopentadecanoyl-CoA + Diphosphate  (cytosol)
   Genes: ERR2221284.contigs.RAST.CDS.2866
   MetaNetX MNXR27603

85. fatty-acid--CoA ligase (ISO16) (FACOALI16), EC 6.2.1.3
   ATP + Coenzyme A + Fatty acid (iso-C16:0) ⇌ AMP + fa6coa,Iso-C16:0 CoA Isohexadecanoyl-CoA + Diphosphate  (cytosol)
   Genes: ERR2221284.contigs.RAST.CDS.2866
   MetaNetX MNXR27604

86. fatty-acid--CoA ligase (ISO17) (FACOALI17), EC 6.2.1.3
   ATP + Coenzyme A + Fatty acid (Iso-C17:0) ⇌ AMP + fa11coa, Iso-C17:0 CoA Isoheptadecanoyl-CoA + Diphosphate  (cytosol)
   Genes: ERR2221284.contigs.RAST.CDS.2866
   MetaNetX MNXR27606

87. beta-ketoacyl-ACP synthase (KAS14), EC 2.3.1.41
   Acetyl-ACP + proton + Malonyl-[acyl-carrier protein] → acyl carrier protein + Acetoacetyl-ACP + Carbon dioxide  (cytosol)
   Genes: ERR2221284.contigs.RAST.CDS.3124 and ERR2221284.contigs.RAST.CDS.2332
   MetaNetX MNXR83172

88. 3-oxoacyl-[acyl-carrier-protein] reductase (n-C4:0) (3OAR40), EC 1.1.1.100
   Acetoacetyl-ACP + proton + Nicotinamide adenine dinucleotide phosphate - reduced ⇌ (3R)-3-Hydroxyacyl-[acyl-carrier protein] + Nicotinamide adenine dinucleotide phosphate  (cytosol)
   Genes: ERR2221284.contigs.RAST.CDS.2118 or ERR2221284.contigs.RAST.CDS.3143 or ERR2221284.contigs.RAST.CDS.2331 or ERR2221284.contigs.RAST.CDS.2645
   MetaNetX MNXR74285